AGORA2 Staphylococcus aureus M0154: Squalene and cholesterol synthesis
Organism: Staphylococcus aureus M0154
5 reactions and 5 genes.

- Coenzyme A + proton + Hydroxymethylglutaryl-CoA ⇌ Acetoacetyl-CoA + Acetyl-CoA + Water in the cytosol. Hydroxymethylglutaryl CoA synthase (EC 2.3.3.10), encoded by UG7_RS07280.
- ATP + (R)-mevalonate → (R)-5-phosphonatomevalonate(3-) + ADP + proton in the cytosol. Mevalonate Kinase (ATP) Cytosol, encoded by UG7_RS10975.
- (R)-5-phosphonatomevalonate(3-) + ATP → (R)-5-Diphosphomevalonate + ADP in the cytosol. Phosphomevalonate Kinase, Cytosol, encoded by UG7_RS10985.
- (R)-5-Diphosphomevalonate + ATP → ADP + Carbon dioxide + Isopentenyl diphosphate + hydrogenphosphate in the cytosol. Diphosphomevalonate Decarboxylase, Cytosol, encoded by UG7_RS10980.
- Isopentenyl diphosphate ⇌ Dimethylallyl diphosphate in the cytosol. Isopentenyl-Diphosphate D-Isomerase (EC 5.3.3.2), encoded by UG7_RS06300.